Glycine, serine and threonine metabolism in an organism or community that the file does not name
Subsystem of GCF_964063445.1_Pediococcus_parvulus_IOEB-8801_protein_gapfilled_noO2_appliedMedium (Shinzen31/models_gapfilled), a genome-scale metabolic model of an organism or community that the file does not name. It holds 8 reactions and 11 genes.
The model file names no subsystems; reactions are grouped by the subsystem or pathway that their identifiers have in BiGG, VMH, KEGG or MetaCyc, so a group may be only a fragment of its pathway.

reaction | equation | compartment | EC | gene rule | PMID
rxn00166_c0: D-serine ammonia-lyase | D-Serine → NH3 + Pyruvate | cytosol | 4.3.1.18 | WP_068807559.1 | -
rxn01102_c0: ATP:(R)-glycerate 3-phosphotransferase | Glycerate + ATP → 3-Phosphoglycerate + ADP + H+ | cytosol | 2.7.1.31 | WP_367370961.1 | -
rxn01101_c0: 3-Phospho-D-glycerate:NAD+ 2-oxidoreductase | NAD + 3-Phosphoglycerate ⇌ 3-Phosphonooxypyruvate + NADH + H+ | cytosol | 1.1.1.95 | WP_367371036.1 | -
rxn00337_c0: ATP:L-aspartate 4-phosphotransferase | ATP + L-Aspartate ⇌ ADP + 4-Phospho-L-aspartate | cytosol | 2.7.2.4 | WP_367371139.1 or WP_068806257.1 | -
rxn01643_c0: L-Aspartate-4-semialdehyde:NADP+ oxidoreductase (phosphorylating) | 4-Phospho-L-aspartate + NADPH + H+ → L-Aspartate4-semialdehyde + NADP + Phosphate | cytosol | 1.2.1.11 | WP_367366022.1 | -
rxn01301_c0: L-Homoserine:NAD+ oxidoreductase | L-Homoserine + NAD ⇌ NADH + H+ + L-Aspartate4-semialdehyde | cytosol | 1.1.1.3 | WP_367370852.1 | -
rxn01302_c0: L-Homoserine:NADP+ oxidoreductase | NADP + L-Homoserine ⇌ NADPH + H+ + L-Aspartate4-semialdehyde | cytosol | 1.1.1.3 | WP_367370852.1 | -
rxn10770_c0: choline dehydrogenase | NAD + Choline ⇌ Betaine aldehyde + NADH + H+ | cytosol | 1.1.1.1 | WP_367365770.1 or WP_260274887.1 or WP_068806809.1 or WP_057784697.1 | -